One subsystem of m2GEM (ssbio/Alveolar-Macrophage), a genome-scale metabolic model of Homo sapiens: 82 reactions and 97 genes.

1. ATP:glycerol 3-phosphotransferase, EC 2.7.1.30
   ATP + glycerol => ADP + H+ + sn-glycerol-3-phosphate  (mitochondria)
   Genes: GK5 or GK2 or GK or GK3
   Evidence: PMID 6316940

2. acyl-CoA:sn-glycerol-3-phosphate 1-O-acyltransferase, EC 2.3.1.15
   sn-glycerol-3-phosphate + acyl-CoA pool => CoA + 1-acylglycerol-3P pool  (mitochondria)
   Genes: GPAM or GPAT3 or GPAT4 or GPAT2
   Evidence: PMID 12573444, 17170135, 17389595

3. acyl-CoA:1-acyl-sn-glycerol-3-phosphate 2-O-acyltransferase, EC 2.3.1.51
   1-acylglycerol-3P pool + acyl-CoA pool => CoA + phosphatidate-CL pool  (mitochondria)
   Genes: ABHD5 or AGPAT4 or MBOAT2 or AGPAT5 or AGPAT3 or AGPAT2 or MBOAT1 or LCLAT1 or AGPAT1
   Evidence: PMID 16620771

4. MAR00581, EC 2.7.7.41
   CTP + H+ + phosphatidate-CL pool => CDP-diacylglycerol-CL pool + PPi  (mitochondria)
   Genes: CDS2 or CDS1
   Evidence: PMID 1330695, 9115637

5. MAR00582, EC 2.7.8.5
   CDP-diacylglycerol-CL pool + sn-glycerol-3-phosphate => CMP + H+ + PGP-CL pool  (mitochondria)
   Genes: PGS1
   Evidence: PMID 10799718, 12531542, 566612

6. MAR00584, EC 3.1.3.27
   H2O + PGP-CL pool => PG-CL pool + Pi  (mitochondria)
   Evidence: PMID 10799718, 12531542, 566612

7. CDP-diacylglycerol:phosphatidylglycerol 3-phosphatidyltransferase, EC 2.7.8.-
   CDP-diacylglycerol-CL pool + PG-CL pool => CL pool + CMP + H+  (mitochondria)
   Genes: CRLS1
   Evidence: PMID 10799718, 12531542, 1550861, 566612, 7833797

8. sn-Glycerol-3-phosphate:NAD+ 2-oxidoreductase, EC 1.1.1.8
   DHAP + H+ + NADH => NAD+ + sn-glycerol-3-phosphate  (cytosol)
   Genes: GPD1L or GPD1
   Evidence: PMID 16460752, 17045662, 7772607

9. Phosphatidyl-CMP: Glycerophosphate Phosphatidyltransferase, EC 2.7.8.11
   sn-glycerol-3-phosphate + CDP-diacylglycerol-CL pool => CMP + H+ + PGP-CL pool  (cytosol)
   Genes: PGS1
   Evidence: PMID 10799718

10. Phosphatidylglycerol Phosphate Phosphatase (Homo Sapiens), EC 3.1.3.27
   H2O + PGP-CL pool => Pi + PG-CL pool  (cytosol)
   Genes: PTPMT1
   Evidence: PMID 10799718

11. Cardiolipin Synthase (Homo Sapiens), EC 2.3.1.21
   PG-CL pool + CDP-diacylglycerol-CL pool => CL pool + CMP + H+  (cytosol)
   Genes: CRLS1
   Evidence: PMID 10799718

12. sn-Glycerol-3-phosphate:NAD+ 2-oxidoreductase, EC 1.1.1.8
   DHAP + H+ + NADH => NAD+ + sn-glycerol-3-phosphate  (peroxisome)
   Genes: GPD1L or GPD1
   Evidence: PMID 17045662, 7772607

13. acyl-CoA:1-acyl-sn-glycerol-3-phosphate 2-O-acyltransferase, EC 2.3.1.51
   1-acylglycerol-3P pool + acyl-CoA pool => CoA + phosphatidate-LD-PC pool  (cytosol)
   Genes: ABHD5 or AGPAT4 or MBOAT2 or AGPAT5 or AGPAT3 or AGPAT2 or MBOAT1 or LCLAT1 or AGPAT1
   Evidence: PMID 16620771

14. 1,2-diacyl-sn-glycerol 3-phosphate phosphohydrolase, EC 3.1.3.4
   H2O + phosphatidate-LD-PC pool => 1,2-diacylglycerol-LD-PC pool + Pi  (cytosol)
   Genes: PLPP1 or LPIN2 or PLPPR2 or PLPPR4 or PLPPR3 or LPIN3 or LPIN1 or PLPP2 or PLPP5 or PLPP3 or PLPP4
   Evidence: PMID 8403799, 9370313

15. MAR00625, EC 2.7.8.2
   1,2-diacylglycerol-LD-PC pool + CDP-choline => CMP + H+ + PC-LD pool  (cytosol)
   Genes: CHPT1 or CEPT1
   Evidence: PMID 3029085, 6295501

16. MAR00623, EC 2.7.8.29
   PC-LD pool + serine => choline + PS-LD pool  (cytosol)
   Genes: PTDSS1
   Evidence: PMID 10718344, 10600531

17. ATP:choline phosphotransferase, EC 2.7.1.32
   ATP + choline => ADP + H+ + phosphocholine  (cytosol)
   Genes: CHKB or CHKA
   Evidence: PMID 11964179, 1618328, 199433, 9370318

18. CTP:choline-phosphate cytidylyltransferase, EC 2.7.7.15
   CTP + H+ + phosphocholine => CDP-choline + PPi  (cytosol)
   Genes: PCYT1B or PCYT1A
   Evidence: PMID 10480912, 2557076, 8385107, 9593753

19. MAR00468, EC 2.7.8.2
   1,2-diacylglycerol-bile-PC pool + CDP-choline => bile-PC pool + CMP + H+  (cytosol)
   Genes: CHPT1 or CEPT1
   Evidence: PMID 3029085, 6295501

20. Phosphocholine phosphohydrolase, EC 3.1.3.75
   H2O + phosphocholine => choline + Pi  (cytosol)
   Genes: PHOSPHO1

21. Acetyl-CoA:choline O-acetyltransferase, EC 2.3.1.6
   acetyl-CoA + choline => acetylcholine + CoA  (cytosol)
   Genes: CHAT

22. Acetylcholine aectylhydrolase, EC 3.1.1.7, 3.1.1.8
   acetylcholine + H2O => acetate + choline + H+  (cytosol)
   Genes: ACHE or BCHE

23. MAR00660, EC 3.1.4.4
   H2O + PS-LD pool => H+ + phosphatidate-LD-PS pool + serine  (cytosol)
   Genes: PLD1
   Evidence: PMID 11182251

24. 1,2-diacyl-sn-glycerol 3-phosphate phosphohydrolase, EC 3.1.3.4
   H2O + phosphatidate-LD-PS pool => 1,2-diacylglycerol-LD-PS pool + Pi  (cytosol)
   Genes: PLPP1 or LPIN2 or PLPPR2 or PLPPR4 or PLPPR3 or LPIN3 or LPIN1 or PLPP2 or PLPP5 or PLPP3 or PLPP4
   Evidence: PMID 8403799, 9370313

25. CDPethanolamine:1,2-diacylglycerol ethanolaminephosphotransferase, EC 2.7.8.1
   1,2-diacylglycerol-LD-PS pool + CDP-ethanolamine => CMP + H+ + PE-PS-LD pool  (cytosol)
   Genes: CEPT1 or SELENOI
   Evidence: PMID 17132865

26. L-1-phosphatidylethanolamine:L-serine phosphatidyltransferase, EC 2.7.8.29
   PE-LD pool + serine => ethanolamine + PS-LD pool  (cytosol)
   Genes: PTDSS2
   Evidence: PMID 15052332

27. ATP:ethanolamine O-phosphotransferase, EC 2.7.1.82
   ATP + ethanolamine => ADP + ethanolamine-phosphate + H+  (cytosol)
   Genes: CHKB or CHKA or ETNK1 or ETNK2
   Evidence: PMID 216713, 9370318

28. Phosphoethanolamine phosphohydrolase, EC 3.1.3.75
   ethanolamine-phosphate + H2O => ethanolamine + Pi  (cytosol)
   Genes: PHOSPHO1
   Evidence: PMID 14983068

29. CTP:ethanolamine-phosphate cytidylyltransferase, EC 2.7.7.14
   CTP + ethanolamine-phosphate + H+ => CDP-ethanolamine + PPi  (cytosol)
   Genes: PCYT2
   Evidence: PMID 8385107

30. CDPethanolamine:1,2-diacylglycerol ethanolaminephosphotransferase, EC 2.7.8.1
   1,2-diacylglycerol-LD-PE pool + CDP-ethanolamine => CMP + H+ + PE-LD pool  (cytosol)
   Genes: CEPT1 or SELENOI
   Evidence: PMID 17132865

31. phosphatidylethanolamine phosphatidohydrolase, EC 3.1.4.4
   H2O + PE-LD pool => ethanolamine + H+ + phosphatidate-LD-PE pool  (cytosol)
   Genes: PLD1
   Evidence: PMID 1869526

32. 1,2-diacyl-sn-glycerol 3-phosphate phosphohydrolase, EC 3.1.3.4
   H2O + phosphatidate-LD-PE pool => 1,2-diacylglycerol-LD-PE pool + Pi  (cytosol)
   Genes: PLPP1 or LPIN2 or PLPPR2 or PLPPR4 or PLPPR3 or LPIN3 or LPIN1 or PLPP2 or PLPP5 or PLPP3 or PLPP4
   Evidence: PMID 8403799, 9370313

33. phosphatidylethanolamine 2-acylhydrolase, EC 3.1.1.4
   H2O + PE-LD pool => 1-acyl-PE pool + H+ + fatty acid pool  (cytosol)
   Genes: PLA2G10 or PLA2G3 or PLA2G4C or PLA2G4A or PLA2G2D or PLA2G12A or PLA2G5 or PLA2G2F or PLA2G4D or PLB1 or PLA2G4F or PLA2G1B or PLAAT3 or PLA2G6 or PLA2G2A or PLA2G2E or PLA2G4B

34. Acyl-CoA:1-acyl-sn-glycero-3-phosphoethanolamine O-acyltransferase, EC 2.3.1.23
   1-acyl-PE pool + acyl-CoA pool => CoA + PE-LD pool  (cytosol)
   Genes: LPCAT2 or LPCAT3 or LPCAT1 or LPCAT4

35. S-adenosyl-L-methionine:phosphatidylethanolamine N-methyltransferase, EC 2.1.1.17
   PE-LD pool + SAM => H+ + PE-NME-LD pool + SAH  (cytosol)
   Genes: PEMT

36. S-adenosyl-L-methionine:phosphatidyl-N-methylethanolamine N-methyltransferase, EC 2.1.1.17
   PE-NME-LD pool + SAM => H+ + PPE-NME2-LD pool + SAH  (cytosol)
   Genes: PEMT
   Evidence: PMID 12431977

37. S-adenosyl-L-methionine:phosphatidyl-N-dimethylethanolamine N-methyltransferase, EC 2.1.1.17
   PPE-NME2-LD pool + SAM => H+ + PC-LD pool + SAH  (cytosol)
   Genes: PEMT
   Evidence: PMID 12431977

38. phosphatidylcholine phosphatidohydrolase, EC 3.1.4.4
   H2O + PC-LD pool => choline + H+ + phosphatidate-LD-PC pool  (cytosol)
   Genes: PLD1 or PLD6
   Evidence: PMID 10425394, 10818442, 1869526

39. phosphatidylcholine 2-acylhydrolase, EC 3.1.1.4
   H2O + PC-LD pool => 2-lysolecithin pool + H+ + fatty acid pool  (cytosol)
   Genes: PLA2G10 or PLA2G3 or PLA2G4C or PLA2G4A or PLA2G2D or PLA2G12A or PLA2G5 or PLA2G2F or PLA2G4D or PLB1 or PLA2G4F or PLA2G1B or PLAAT3 or PLA2G6 or PLA2G2A or PLA2G2E or PLA2G4B
   Evidence: PMID 11275266, 14744027, 7356635

40. Acyl-CoA:1-acyl-sn-glycero-3-phosphocholine O-acyltransferase, EC 2.3.1.23
   2-lysolecithin pool + acyl-CoA pool => CoA + PC-LD pool  (cytosol)
   Genes: LPCAT2 or LPCAT3 or LPCAT1 or LPCAT4

41. Phosphatidylcholine:sterol O-acyltransferase, EC 2.3.1.43
   cholesterol + PC-LD pool => 2-lysolecithin pool + cholesterol-ester pool  (cytosol)
   Genes: LCAT
   Evidence: PMID 4335615, 4340992, 9829992

42. 1-Acyl-sn-glycero-3-phosphocholine acylhydrolase, EC 3.1.1.5
   2-lysolecithin pool + H2O => H+ + sn-glycerol-3-PC + fatty acid pool  (cytosol)
   Genes: LYPLA2 or PNPLA6 or PLA2G15 or PLA2G4A or LYPLA1 or PNPLA7 or PNPLA8 or PLB1 or ASPG

43. sn-Glycero-3-phosphocholine glycerophosphohydrolase, EC 3.1.4.2
   H2O + sn-glycerol-3-PC => choline + H+ + sn-glycerol-3-phosphate  (cytosol)
   Genes: GPCPD1

44. sn-Glycero-3-phosphocholine cholinephosphohydrolase, EC 3.1.4.38
   H2O + sn-glycerol-3-PC => glycerol + H+ + phosphocholine  (cytosol)
   Genes: ENPP6

45. ATP:glycerol 3-phosphotransferase, EC 2.7.1.30
   ATP + glycerol => ADP + H+ + sn-glycerol-3-phosphate  (cytosol)
   Genes: GK5 or GK2 or GK or GK3
   Evidence: PMID 15845384, 6316940

46. Glycerophosphocholine Phosphodiesterase, EC 3.1.4.2
   H2O + sn-glycerol-3-PC => choline + H+ + Glycerol 2-Phosphate  (cytosol)
   Genes: GPCPD1
   Evidence: PMID 182119, 3829393

47. MAR07597
   alkyl-glycerone-3-phosphate + 2 H+ + NADPH + fatty acid pool => 2-acyl-1-alkyl-sn-glycero-3-phosphate + H2O + NADP+  (cytosol)

48. 1-Acyl-sn-glycero-3-phosphoethanolamine aldehydohydrolase, EC 3.1.1.5
   1-acyl-PE pool + H2O => H+ + sn-glycerol-3-PE + fatty acid pool  (cytosol)
   Genes: LYPLA2 or PNPLA6 or PLA2G15 or PLA2G4A or LYPLA1 or PNPLA7 or PNPLA8 or PLB1 or ASPG

49. sn-Glycero-3-phosphoethanolamine glycerophosphohydrolase, EC 3.1.4.2
   H2O + sn-glycerol-3-PE => ethanolamine + H+ + sn-glycerol-3-phosphate  (cytosol)
   Genes: GPCPD1

50. S-Adenosyl-L-methionine:ethanolamine-phosphate N-methyltransferase, EC 2.1.1.103
   ethanolamine-phosphate + SAM => H+ + N-methylethanolamine-phosphate + SAH  (cytosol)
   Genes: CYP27A1
   Evidence: PMID 2403362

51. S-Adenosyl-L-methionine:methylethanolamine phosphate N-methyltransferase, EC 2.1.1.103
   N-methylethanolamine-phosphate + SAM => 2 H+ + phosphodimethylethanolamine + SAH  (cytosol)
   Genes: CYP27A1
   Evidence: PMID 2403362

52. S-Adenosyl-L-methionine:phosphodimethylethanolamine N-methyltransferase, EC 2.1.1.103
   phosphodimethylethanolamine + SAM => phosphocholine + SAH  (cytosol)
   Genes: CYP27A1
   Evidence: PMID 2403362

53. acyl-CoA:1-acyl-sn-glycerol-3-phosphate 2-O-acyltransferase, EC 2.3.1.51
   1-acylglycerol-3P pool + acyl-CoA pool => CoA + phosphatidate-LD-PE pool  (cytosol)
   Genes: ABHD5 or AGPAT4 or MBOAT2 or AGPAT5 or AGPAT3 or AGPAT2 or MBOAT1 or LCLAT1 or AGPAT1
   Evidence: PMID 16620771

54. acyl-CoA:1-acyl-sn-glycerol-3-phosphate 2-O-acyltransferase, EC 2.3.1.51
   1-acylglycerol-3P pool + acyl-CoA pool => CoA + phosphatidate-LD-PS pool  (cytosol)
   Genes: ABHD5 or AGPAT4 or MBOAT2 or AGPAT5 or AGPAT3 or AGPAT2 or MBOAT1 or LCLAT1 or AGPAT1
   Evidence: PMID 16620771

55. acyl-CoA:1-acyl-sn-glycerol-3-phosphate 2-O-acyltransferase, EC 2.3.1.51
   1-acylglycerol-3P pool + acyl-CoA pool => CoA + phosphatidate-LD-PI pool  (cytosol)
   Genes: ABHD5 or AGPAT4 or MBOAT2 or AGPAT5 or AGPAT3 or AGPAT2 or MBOAT1 or LCLAT1 or AGPAT1
   Evidence: PMID 16620771

56. 1,2-diacyl-sn-glycerol 3-phosphate phosphohydrolase, EC 3.1.3.4
   H2O + phosphatidate-LD-PI pool => 1,2-diacylglycerol-LD-PI pool + Pi  (cytosol)
   Genes: PLPP1 or LPIN2 or PLPPR2 or PLPPR4 or PLPPR3 or LPIN3 or LPIN1 or PLPP2 or PLPP5 or PLPP3 or PLPP4
   Evidence: PMID 8403799, 9370313

57. Phosphatidate Cytidylyltransferase, EC 2.7.7.41
   CTP + H+ + phosphatidate-LD-PI pool => CDP-diacylglycerol-LD-PI pool + PPi  (cytosol)
   Genes: CDS2 or CDS1
   Evidence: PMID 1330695, 9370329

58. CDP-diacylglycerol:myo-inositol 3-phosphatidyltransferase, EC 2.7.8.11
   CDP-diacylglycerol-LD-PI pool + inositol => CMP + H+ + PI pool  (cytosol)
   Genes: CDIPT
   Evidence: PMID 9370331

59. acyl-CoA:1-acyl-sn-glycerol-3-phosphate 2-O-acyltransferase, EC 2.3.1.51
   1-acylglycerol-3P pool + acyl-CoA pool => CoA + phosphatidate-LD-SM pool  (cytosol)
   Genes: ABHD5 or AGPAT4 or MBOAT2 or AGPAT5 or AGPAT3 or AGPAT2 or MBOAT1 or LCLAT1 or AGPAT1
   Evidence: PMID 16620771

60. 1,2-diacyl-sn-glycerol 3-phosphate phosphohydrolase, EC 3.1.3.4
   H2O + phosphatidate-LD-SM pool => 1,2-diacylglycerol-LD-SM pool + Pi  (cytosol)
   Genes: PLPP1 or LPIN2 or PLPPR2 or PLPPR4 or PLPPR3 or LPIN3 or LPIN1 or PLPP2 or PLPP5 or PLPP3 or PLPP4
   Evidence: PMID 8403799, 9370313

61. acyl-CoA:1-acyl-sn-glycerol-3-phosphate 2-O-acyltransferase, EC 2.3.1.51
   1-acylglycerol-3P-bile-PC pool + acyl-CoA-bile-PC pool => CoA + phosphatidate-bile-PC pool  (cytosol)
   Genes: ABHD5 or AGPAT4 or MBOAT2 or AGPAT5 or AGPAT3 or AGPAT2 or MBOAT1 or LCLAT1 or AGPAT1
   Evidence: PMID 16620771

62. 1,2-diacyl-sn-glycerol 3-phosphate phosphohydrolase, EC 3.1.3.4
   H2O + phosphatidate-bile-PC pool => 1,2-diacylglycerol-bile-PC pool + Pi  (cytosol)
   Genes: PLPP1 or LPIN2 or PLPPR2 or PLPPR4 or PLPPR3 or LPIN3 or LPIN1 or PLPP2 or PLPP5 or PLPP3 or PLPP4
   Evidence: PMID 15258914, 17463059

63. CDP-diacylglycerol:myo-inositol 3-phosphatidyltransferase, EC 2.7.8.11
   CDP-diacylglycerol-LD-PI pool + inositol => CMP + H+ + PI pool  (endoplasmic reticulum)
   Genes: CDIPT
   Evidence: PMID 9370331

64. MAR07591, EC 1.1.1.2
   NADP+ + 1-acylglycerol-3P pool <=> acylglycerone-phosphate + H+ + NADPH  (cytosol)
   Genes: AKR1A1
   Evidence: PMID 7669785

65. 1-Acyl-glycerone-3-phosphate:long-chain-alcohol O-3-phospho-2-oxopropanyltransferase, EC 2.5.1.26
   acylglycerone-phosphate + Hydroxy Alkyl Chain => alkyl-glycerone-3-phosphate + H+ + fatty acid pool  (peroxisome)
   Genes: AGPS

66. 1-Alkyl-2-acetyl-sn-glycero-3-phosphocholine acetohydrolase, EC 3.1.1.47
   2-acetyl-1-alkyl-sn-glycero-3-phosphocholine + H2O => 1-organyl-2-lyso-sn-glycero-3-phosphocholine + acetate + H+  (extracellular)
   Genes: PLA2G7

67. ATP:glycerone phosphotransferase, EC 2.7.1.29
   ATP + glycerone => ADP + DHAP + H+  (extracellular)
   Genes: TKFC

68. Acetyl-CoA:choline O-acetyltransferase, EC 2.3.1.6
   acetylcholine + CoA <=> acetyl-CoA + choline  (nucleus)
   Genes: CHAT

69. Acetylcholine aectylhydrolase, EC 3.1.1.7, 3.1.1.8
   acetylcholine + H2O => acetate + choline + H+  (extracellular)
   Genes: ACHE or BCHE

70. 1-Alkyl-2-acetyl-sn-glycero-3-phosphocholine acetohydrolase, EC 3.1.1.47
   2-acetyl-1-alkyl-sn-glycero-3-phosphocholine + H2O => 1-alkyl-2-lysoglycerol-3-phosphocholine + acetate + H+  (extracellular)
   Genes: PLA2G7

71. phosphatidylcholine phosphatidohydrolase, EC 3.1.4.4
   H2O + PC-LD pool => choline + H+ + phosphatidate-LD-PC pool  (Golgi apparatus)
   Genes: PLD1

72. Phosphatidate Cytidylyltransferase, EC 2.7.7.41
   CTP + H+ + phosphatidate-LD-PI pool => PPi + CDP-diacylglycerol-LD-PI pool  (mitochondria)
   Genes: CDS2 or CDS1

73. Diacylglycerol Phosphate Kinase (Homo Sapiens), EC 2.7.1.107
   1,2-diacylglycerol-LD-TAG pool + ATP <=> ADP + H+ + phosphatidate-LD-TAG pool  (nucleus)
   Genes: DGKZ or DGKI

74. Phosphatidylethanolamine N-Methyltransferase, EC 2.1.1.17
   PE-LD pool + 3 SAM => 3 H+ + 3 SAH + PC-LD pool  (mitochondria)
   Genes: PEMT
   Evidence: PMID 9989271

75. Choline Phosphatase, EC 3.1.4.4
   H2O + PC-LD pool => choline + H+ + phosphatidate-LD-PC pool  (mitochondria)
   Genes: PLD1
   Evidence: PMID 11481335, 8530346

76. Phosphatidylethanolamine N-Methyltransferase, EC 2.1.1.17
   PE-LD pool + 3 SAM => 3 H+ + PC-LD pool + 3 SAH  (endoplasmic reticulum)
   Genes: PEMT
   Evidence: PMID 9989271

77. phosphatidylcholine phosphatidohydrolase, EC 3.1.4.4
   H2O + PC-LD pool => choline + H+ + phosphatidate-LD-PC pool  (endoplasmic reticulum)
   Genes: PLD1

78. Alcohol Dehydrogenase (NADP+), EC 1.1.1.2
   alkyl-glycerone-3-phosphate + H+ + NADPH => NADP+ + 1-Alkyl-Sn-Glycerol 3-Phosphate  (cytosol)
   Genes: AKR1A1
   Evidence: PMID 3615425

79. 1-Alkyl-2-acetyl-sn-glycero-3-phosphocholine acetohydrolase, EC 3.1.1.47
   2-acetyl-1-alkyl-sn-glycero-3-phosphocholine + H2O => 1-organyl-2-lyso-sn-glycero-3-phosphocholine + acetate + H+  (cytosol)
   Genes: PAFAH1B1 or PAFAH1B3 or PAFAH2 or ASPG or PAFAH1B2

80. Acetyl-CoA:1-alkyl-sn-glycero-3-phosphocholine 2-O-acetyltransferase, EC 2.3.1.67
   1-organyl-2-lyso-sn-glycero-3-phosphocholine + acetyl-CoA => 2-acetyl-1-alkyl-sn-glycero-3-phosphocholine + CoA  (cytosol)
   Genes: LPCAT2 or LPCAT1

81. 1-Alkyl-2-acetyl-sn-glycero-3-phosphocholine acetohydrolase, EC 3.1.1.47
   2-acetyl-1-alkyl-sn-glycero-3-phosphocholine + H2O => 1-alkyl-2-lysoglycerol-3-phosphocholine + acetate + H+  (cytosol)
   Genes: PAFAH1B1 or PAFAH1B3 or PAFAH2 or ASPG or PAFAH1B2

82. Acetyl-CoA:1-alkyl-sn-glycero-3-phosphocholine 2-O-acetyltransferase
   1-alkyl-2-lysoglycerol-3-phosphocholine + acetyl-CoA => 2-acetyl-1-alkyl-sn-glycero-3-phosphocholine + CoA  (cytosol)
   Genes: LPCAT2 or LPCAT1 or LPCAT4

Subsystem: Glycerophospholipid metabolism